One subsystem of Lactobacillus plantarum strain KLDS1.0391 (Tjmoutinho/Lactobacillus), a genome-scale metabolic model of Lactiplantibacillus plantarum: 21 reactions and 17 genes.
The model file names no subsystems; reactions are grouped by the subsystem or pathway that their identifiers have in BiGG, VMH, KEGG or MetaCyc, so a group may be only a fragment of its pathway.

reaction | equation | compartment | EC | gene rule | PMID
Creatinine iminohydrolase | H2O + H+ + Creatinine ⇌ NH3 + N-Methylhydantoin | cytosol | 3.5.4.1, 3.5.4.21 | 1590_._465_._peg_._2674 | -
1-Pyrroline-4-hydroxy-2-carboxylate aminohydrolase (decyclizing) | NH3 + 2,5-Dioxopentanoate → H2O + H+ + 1-Pyrroline-4-hydroxy-2-carboxylate | cytosol | 3.5.4.22 | 1590_._465_._peg_._2672 | -
gamma-glutamyl-gamma aminobutyric acid dehydrogenase | H2O + NADP + gamma-glutamyl-gamma-butyraldehyde → NADPH + 2 H+ + gamma-Glutamyl-GABA | cytosol | 1.2.1.- | 1590_._465_._peg_._671 | -
N2-Acetyl-L-ornithine:2-oxoglutarate aminotransferase | 2-Oxoglutarate + N-Acetylornithine ⇌ L-Glutamate + 2-Acetamido-5-oxopentanoate | cytosol | 2.6.1.11 | 1590_._465_._peg_._2026 | -
ATP:L-glutamate 5-phosphotransferase | ATP + L-Glutamate ⇌ ADP + L-Glutamyl 5-phosphate | cytosol | 2.7.2.11 | 1590_._465_._peg_._1636 | -
L-glutamate-5-semialdehyde:NADP+ 5-oxidoreductase (phosphorylating) | NADPH + H+ + L-Glutamyl 5-phosphate → NADP + Phosphate + L-Glutamate5-semialdehyde | cytosol | 1.2.1.41 | 1590_._465_._peg_._1637 | -
L-glutamate 5-semialdehyde dehydratase (spontaneous) | L-Glutamate5-semialdehyde → H2O + H+ + 1-Pyrroline-5-carboxylate | cytosol | - | - | -
L-Proline:NADP+ 5-oxidoreductase | NADP + L-Proline ⇌ NADPH + 2 H+ + 1-Pyrroline-5-carboxylate | cytosol | 1.5.1.2 | 1590_._465_._peg_._2055 | -
L-Proline:NAD+ 5-oxidoreductase | NAD + L-Proline ⇌ NADH + 2 H+ + 1-Pyrroline-5-carboxylate | cytosol | 1.5.1.2 | 1590_._465_._peg_._2055 | -
Acetyl-CoA:L-glutamate N-acetyltransferase | Acetyl-CoA + L-Glutamate → CoA + H+ + N-Acetyl-L-glutamate | cytosol | 2.3.1.1 | 1590_._465_._peg_._2024 | -
N2-Acetyl-L-ornithine:L-glutamate N-acetyltransferase | L-Glutamate + N-Acetylornithine ⇌ Ornithine + N-Acetyl-L-glutamate | cytosol | 2.3.1.35 | 1590_._465_._peg_._2024 | -
L-ornithine carboxy-lyase (putrescine-forming) | Ornithine + H+ → CO2 + Putrescine | cytosol | 4.1.1.17 | 1590_._465_._peg_._2892 | -
L-Arginine:4-aminobutanoate amidinotransferase | L-Arginine + GABA ⇌ Ornithine + 4-Guanidinobutanoate | cytosol | 2.1.4.1 | 1590_._465_._peg_._1724 | -
Carbamoyl-phosphate:L-ornithine carbamoyltransferase | Ornithine + Carbamoylphosphate → Phosphate + H+ + Citrulline | cytosol | 2.1.3.3 | 1590_._465_._peg_._2027 | -
ATP:N-acetyl-L-glutamate 5-phosphotransferase | ATP + N-Acetyl-L-glutamate ⇌ ADP + n-acetylglutamyl-phosphate | cytosol | 2.7.2.8 | 1590_._465_._peg_._2025 or 1590_._465_._peg_._2025 | -
N-acetyl-L-glutamate-5-semialdehyde:NADP+ 5-oxidoreductase (phosphrylating) | NADPH + H+ + n-acetylglutamyl-phosphate → NADP + Phosphate + 2-Acetamido-5-oxopentanoate | cytosol | 1.2.1.38 | 1590_._465_._peg_._2023 | -
4-Guanidinobutanamide amidohydrolase | H2O + 4-Guanidinobutanamide → NH3 + 4-Guanidinobutanoate | cytosol | 3.5.1.4 | 1590_._465_._peg_._1242 | -
carbamoyl-phosphate:N2-acetyl-L-ornithine carbamoyltransferase | Carbamoylphosphate + N-Acetylornithine → Phosphate + H+ + N-Acetyl-L-citrulline | cytosol | 2.1.3.9 | 1590_._465_._peg_._1725 or 1590_._465_._peg_._2469 | -
4-Aminobutyraldehyde:NAD+ oxidoreductase | H2O + NADP + 4-Aminobutanal → NADPH + 2 H+ + GABA | cytosol | 1.2.1.3 | 1590_._465_._peg_._1591 | -
4-aminobutanal:NAD+ 1-oxidoreductase | H2O + NAD + 4-Aminobutanal → NADH + 2 H+ + GABA | cytosol | 1.2.1.-, 1.2.1.19, 1.2.1.3 | 1590_._465_._peg_._1591 or 1590_._465_._peg_._671 | -
rxn05126 | H2O + NAD + gamma-glutamyl-gamma-butyraldehyde → NADH + 2 H+ + gamma-Glutamyl-GABA | cytosol | 1.2.1.- | 1590_._465_._peg_._671 | -

Subsystem: Arginine and proline metabolism